One subsystem of Path2Models BMID000000141015, a genome-scale metabolic model of Shewanella sp. (strain MR-4): 3 reactions and 1 gene.
The model assigns no subsystems; reactions are grouped by the KEGG pathway of their KEGG reaction, so a group may be only a fragment of its pathway. Arrows are two-way because the pipeline did not curate directions.

1. Pregnenolone:NAD+ 3-oxidoreductase, EC 1.1.1.145, 1.1.1.51, 5.3.3.1
   H(+) + NADH(2-) + progesterone <=> pregnenolone + NAD(+)  (intracellular)
   Genes: MetaCyc_GI2N_2660_MONOMER
   KEGG R02216

2. Androsterone:NADP+ oxidoreductase, EC 1.1.1.209, 1.1.1.213, 1.1.1.50
   H(+) + 5alpha-androstane-3,17-dione + NADPH <=> NADP(+) + androsterone  (intracellular)
   KEGG R02477

3. Testosterone:NADP+ 17-oxidoreductase, EC 1.1.1.239, 1.1.1.51, 1.1.1.62, 1.1.1.63, 1.1.1.64
   H(+) + androstenedione + NADPH <=> testosterone + NADP(+)  (intracellular)
   Genes: MetaCyc_GI2N_2660_MONOMER
   KEGG R01838

Subsystem: Steroid hormone biosynthesis